Organism: Saccharomyces cerevisiae
Category: Metabolic

Description:
The biosynthesis of cardiolipin (CL) begins in the endoplasmic reticulum. Glycerone phosphate interacts with an NADPH resulting in the release of NADP and glycerol 3-phosphate. Glycerol 3-phosphate reacts with glycerol-3-phosphate O-acyltransferase resulting in the release of 1-acyl-sn-glycerol 3-phosphate (lysophosphatidic acid or LysoPA). The resulting compound reacts with an acyl-CoA via lysophosphatidate acyltransferase, resulting in the release of a phosphatidic acid (PA or 1,2-diacyl-sn-glycerol 3-phosphate). Phosphatidic acid is transported to the mitochondrial outer membrane. Once in, it gets transported into the mitochondrial inner membrane. The phosphatidic acid reacts with cytidine triphosphate through a phosphatidate cytidyltransferase resulting in the release of a CDP-diacylglycerol (CDP-DG). The resulting compound reacts with a glycerol 3-phosphate through a CDP-diacylglycerol-glycerol-3-phosphate 3-phosphatidyltransferase resulting in the release of cytidine monophosphate and phosphatidylglycerophosphate (PGP). PGP reacts with phosphatidylglycerophosphatase GEP4 resulting in the release of phosphatidylglycerol (PG). PG reacts with a CDP-DG through a cardiolipin synthase resulting in the release of CL and cytidine monophosphate. Cardiolipin remodelling begins with the removal of an acyl chain to form 1-monolysocardiolipin (1-MLCL) via the lipase Cld1p. This is followed by the enzyme Taz1p transferring an acyl chain from a phospholipid (e.g. phosphatidylcholine) to reform cardiolipin.

Proteins:
Glycerol-3-phosphate O-acyltransferase 2 (GPT2, P36148); Glycerol-3-phosphate O-acyltransferase 1 (SCT1, P32784); acyl-CoA:lyso-phospholipid acyltransferase (ALE1, Q08548); Probable 1-acyl-sn-glycerol-3-phosphate acyltransferase (SLC1, P33333); Lipase 4 (TGL4, P36165); Lysophosphatidic acid:oleoyl-CoA acyltransferase 1 (LOA1, Q06508); Lipase 5 (TGL5, Q12043); CDP-diacylglycerol--glycerol-3-phosphate 3-phosphatidyltransferase (PGS1, P25578); Phosphatidate cytidylyltransferase, mitochondrial (TAM41, P53230); Phosphatidylglycerophosphatase GEP4, mitochondrial (GEP4, P38812); Protein UPS1, mitochondrial (UPS1, Q05776); Mitochondrial distribution and morphology protein 34 (MDM34, P53083); Phosphatidate cytidylyltransferase (CDS1, P38221); Mitochondrial distribution and morphology protein 35 (MDM35, O60200); Maintenance of mitochondrial morphology protein 1 (MMM1, P41800); Mitochondrial distribution and morphology protein 10 (MDM10, P18409); Mitochondrial distribution and morphology protein 12 (MDM12, Q92328); Cardiolipin synthase (CMP-forming) (CRD1, Q07560); lipase Cldp1 (CENPK1137D_3078, N1P9W4); transacylase Taz1p (CENPK1137D_1833, N1NWI7)

Metabolites:
(2E)-Hexadecenoyl-CoA; 1-MLCL(0:0/16:0/16:0/16:0); 1-palmitoylglycerol 3-phosphate; 2-MLCL(16:0/16:0/16:0/0:0); CDP-DG(12:0/12:0); CDP-DG(15:1(9Z)/23:1(11Z)); CL(12:0/12:0/15:1(9Z)/23:1(11Z)); Coenzyme A; Cytidine monophosphate; Cytidine triphosphate; Glycerol 3-phosphate; Glycerone phosphate; Hydrogen Ion; NADP; NADPH; PA(12:0/12:0); PG(12:0/12:0); PGP(12:0/12:0); Palmityl-CoA; Phosphate; Pyrophosphate; Water

Reactions and transport:
1. Hydrogen Ion + Glycerone phosphate + NADPH => NADP + Glycerol 3-phosphate
2. (2E)-Hexadecenoyl-CoA + Glycerol 3-phosphate => Coenzyme A + 1-palmitoylglycerol 3-phosphate; enzyme: Glycerol-3-phosphate O-acyltransferase (GPT2, SCT1)
3. Palmityl-CoA + 1-palmitoylglycerol 3-phosphate => Coenzyme A + PA(12:0/12:0); enzyme: oleoyl-CoA: lysophosphatidate acyltransferase (LOA1, ALE1, TGL4, SLC1, TGL5)
4. Transport: PA(12:0/12:0) [Endoplasmic Reticulum] => PA(12:0/12:0) [Mitochondrial Outer Membrane]; transporter: ERMES COMPLEX (MMM1, MDM12, MDM10, MDM34)
5. Transport: PA(12:0/12:0) [Mitochondrial Outer Membrane] => PA(12:0/12:0) [Inner Membrane]; transporter: Ups1/Mdm35p heterodimer (UPS1, MDM35)
6. Cytidine triphosphate + Hydrogen Ion + PA(12:0/12:0) => CDP-DG(12:0/12:0) + Pyrophosphate; enzyme: Phosphatidate cytidylyltransferase (CDS1, TAM41); EC 2.7.7.41
7. CDP-DG(12:0/12:0) + Glycerol 3-phosphate => Cytidine monophosphate + PGP(12:0/12:0) + Hydrogen Ion; enzyme: CDP-diacylglycerol--glycerol-3-phosphate 3-phosphatidyltransferase (PGS1); EC 2.7.8.5
8. Water + PGP(12:0/12:0) => PG(12:0/12:0) + Phosphate; enzyme: Phosphatidylglycerophosphatase GEP4, mitochondrial (GEP4); EC 3.1.3.27
9. PG(12:0/12:0) + CDP-DG(15:1(9Z)/23:1(11Z)) => Cytidine monophosphate + CL(12:0/12:0/15:1(9Z)/23:1(11Z)) + Hydrogen Ion; enzyme: Cardiolipin synthase (CMP-forming) (CRD1); EC 2.7.8.41
10. CL(12:0/12:0/15:1(9Z)/23:1(11Z)) => CL(12:0/12:0/15:1(9Z)/23:1(11Z)) (the change is not specified)
11. CL(12:0/12:0/15:1(9Z)/23:1(11Z)) => 1-MLCL(0:0/16:0/16:0/16:0); enzyme: lipase Cldp1 (CENPK1137D_3078)
12. 1-MLCL(0:0/16:0/16:0/16:0) => 2-MLCL(16:0/16:0/16:0/0:0)
13. 2-MLCL(16:0/16:0/16:0/0:0) => 2-MLCL(16:0/16:0/16:0/0:0) (the change is not specified)
14. 2-MLCL(16:0/16:0/16:0/0:0) => CL(12:0/12:0/15:1(9Z)/23:1(11Z)); enzyme: transacylase Taz1p (CENPK1137D_1833)

Pathway: Cardiolipin Biosynthesis CL(12:0/12:0/15:1(9Z)/23:1(11Z)) (SMP0005146, PW005944)